One subsystem of Path2Models BMID000000141779, a genome-scale metabolic model of Streptococcus pyogenes serotype M28 (strain MGAS6180): 4 reactions and 8 genes.
The model assigns no subsystems; reactions are grouped by the KEGG pathway of their KEGG reaction, so a group may be only a fragment of its pathway. Arrows are two-way because the pipeline did not curate directions.

- H(+) + dTDP-4-dehydro-6-deoxy-L-mannose(2-) + NADPH ⇌ NADP(+) + dTDP-6-deoxy-beta-L-mannose in the intracellular. dTDP-6-deoxy-L-talose:NADP+ 4-oxidoreductase (EC 1.1.1.133, 1.1.1.134), encoded by M28_Spy0581 or MetaCyc_GHAD_635_MONOMER.
- dTDP-4-dehydro-6-deoxy-L-mannose(2-) ⇌ dTDP-4-dehydro-6-deoxy-alpha-D-glucose in the intracellular. dTDP-4-dehydro-6-deoxy-D-glucose 3,5-epimerase (EC 5.1.3.13), encoded by M28_Spy0715 or MetaCyc_GHAD_771_MONOMER.
- H2O + dTDP-4-dehydro-6-deoxy-alpha-D-glucose ⇌ dTDP-alpha-D-glucose in the intracellular. dTDPglucose 4,6-hydro-lyase (EC 4.2.1.46), encoded by M28_Spy0716 or MetaCyc_GHAD_772_MONOMER.
- H(+) + diphosphate(3-) + dTDP-alpha-D-glucose ⇌ H(+) + dTTP(3-) + alpha-D-glucose 1-phosphate(2-) in the intracellular. dTTP:alpha-D-glucose-1-phosphate thymidylyltransferase (EC 2.7.7.24, 2.7.7.33), encoded by M28_Spy0714 or MetaCyc_GHAD_770_MONOMER.

Genes: M28_Spy0581, MetaCyc_GHAD_635_MONOMER, M28_Spy0715, MetaCyc_GHAD_771_MONOMER, M28_Spy0716, MetaCyc_GHAD_772_MONOMER, M28_Spy0714, MetaCyc_GHAD_770_MONOMER

Subsystem: Polyketide sugar unit biosynthesis